argininedegradationI(arginasepathway) in an organism or community that the file does not name
Subsystem of PlantCoreMetabolism v2.0.0 (cropsinsilico/tissue-specific-FBA-models), a genome-scale metabolic model of an organism or community that the file does not name. It holds 4 reactions.

- L-Arginine + H2O => L-ORNITHINE + Urea in the mitochondrion. ARGINASE-RXN:Arginase (EC 3.5.3.1), no gene assigned.
- L-ORNITHINE + 2-KETOGLUTARATE <=> L-Glutamate + L GLUTAMATE GAMMA SEMIALDEHYDE in the mitochondrion. ORNITHINE-GLU-AMINOTRANSFERASE-RXN:Ornithine--oxo-acid aminotransferase (EC 2.6.1.13), no gene assigned.
- L GLUTAMATE GAMMA SEMIALDEHYDE <=> H+ + H2O + L-DELTA-PYRROLINE_5-CARBOXYLATE in the mitochondrion. SPONTPRO-RXN:NIL, no gene assigned.
- L-GLUTAMATE-GAMMA-SEMIALDEHYDE_c <=> L-DELTA1-PYRROLINE-5-CARBOXYLATE_c + H2O in the cytoplasm. SPONTPRO-RXN:NIL, no gene assigned.